AL1 (cdanielmachado/yeast_36_strains): Cofactor and Prosthetic Group Biosynthesis
Organism: Saccharomyces cerevisiae S288C
63 reactions and 50 genes.
The model file names no subsystems; reactions are grouped by the subsystem or pathway that their identifiers have in BiGG, VMH, KEGG or MetaCyc, so a group may be only a fragment of its pathway.

reaction | equation | compartment | EC | gene rule | PMID
ADCS: 4-amino-4-deoxychorismate synthase | Chorismate + L-Glutamine -> 4-amino-4-deoxychorismate + L-Glutamate | cytosol | 2.6.1.85 | ABZ1 [YNR033W] | - Closed in the default model.
ADCL: 4-aminobenzoate synthase | 4-amino-4-deoxychorismate -> 4-Aminobenzoate + H+ + Pyruvate | cytosol | 4.1.3.38 | ABZ2 [YMR289W] | -
DHFS: Dihydrofolate synthase | ATP + Dihydropteroate + L-Glutamate -> ADP + 7,8-Dihydrofolate + H+ + Phosphate | cytosol | 6.3.2.12, 6.3.2.17 | - | -
DHFR: Dihydrofolate reductase | 7,8-Dihydrofolate + H+ + NADPH -> NADP+ + 5,6,7,8-Tetrahydrofolate | cytosol | 1.5.1.3 | DFR1 [YOR236W] | -
GLUCYS: Gamma-glutamylcysteine synthetase | ATP + L-Cysteine + L-Glutamate -> ADP + Gamma-L-Glutamyl-L-cysteine + H+ + Phosphate | cytosol | 6.3.2.2 | GSH1 [YJL101C] | -
GTHS: Glutathione synthetase | ATP + Gamma-L-Glutamyl-L-cysteine + Glycine -> ADP + Reduced glutathione + H+ + Phosphate | cytosol | 6.3.2.3 | GSH2 [YOL049W] | -
SFGTHi: S-Formylglutathione hydralase | S-Formylglutathione + H2O <-> Formate + Reduced glutathione + H+ | cytosol | 3.1.2.12 | YJL068C | -
GLUTRS: Glutamyl-tRNA synthetase | ATP + L-Glutamate + TRNA (Glu) -> AMP + L-Glutamyl-tRNA(Glu) + Diphosphate | cytosol | 6.1.1, 6.1.1.17, 6.1.1.24 | GUS1 [YGL245W] | -
OHPBAT: O-Phospho-4-hydroxy-L-threonine:2-oxoglutarate aminotransferase | L-Glutamate + 2-Oxo-3-hydroxy-4-phosphobutanoate <-> 2-Oxoglutarate + O-Phospho-4-hydroxy-L-threonine | cytosol | 2.6.1.52 | SER1 [YOR184W] | -
4HTHRS: 4-Hydroxy-L-threonine synthase | H2O + O-Phospho-4-hydroxy-L-threonine -> 4-Hydroxy-L-threonine + Phosphate | cytosol | 4.2.3, 4.2.3.1 | THR4 [YCR053W] | -
AMAOTr: Adenosylmethionine-8-amino-7-oxononanoate transaminase | 8-Amino-7-oxononanoate + S-Adenosyl-L-methionine <-> S-Adenosyl-4-methylthio-2-oxobutanoate + 7,8-Diaminononanoate | cytosol | 2.6.1.62 | BIO3 [YNR058W] | -
DBTS: Dethiobiotin synthase | ATP + CO2 + 7,8-Diaminononanoate <-> ADP + Dethiobiotin + 3 H+ + Phosphate | cytosol | 6.3.3.3 | BIO4 [YNR057C] | -
CHRPL: Chorismate pyruvate lyase | Chorismate -> 4-Hydroxybenzoate + Pyruvate | cytosol | 4.1.3.40 | - | -
DB4PS: 3,4-Dihydroxy-2-butanone-4-phosphate synthase | D-Ribulose 5-phosphate -> 3,4-dihydroxy-2-butanone 4-phosphate + Formate + H+ | cytosol | 4.1.99.12 | RIB3 [YDR487C] | -
RBFSa: Riboflavin synthase | 4-(1-D-Ribitylamino)-5-aminouracil + 3,4-dihydroxy-2-butanone 4-phosphate -> 6,7-Dimethyl-8-(1-D-ribityl)lumazine + 2 H2O + Phosphate | cytosol | 2.5.1.78, 2.5.1.9 | RIB4 [YOL143C] | -
RBFSb: Riboflavin synthase | 2 6,7-Dimethyl-8-(1-D-ribityl)lumazine -> 4-(1-D-Ribitylamino)-5-aminouracil + Riboflavin | cytosol | 2.5.1.9 | RIB5 [YBR256C] | -
RBFK: Riboflavin kinase | ATP + Riboflavin -> ADP + FMN + H+ | cytosol | 2.7.1.26 | FMN1 [YDR236C] | -
FMNAT: FMN adenylyltransferase | ATP + FMN + H+ -> FAD + Diphosphate | cytosol | 2.7.7.2 | FAD1 [YDL045C] | -
FMNRx: FMN reductase | FMN + H+ + NADH -> Reduced FMN + NAD+ | cytosol | 1.5.1.-, 1.5.1.36, 1.5.1.39 | LOT6 [YLR011W] | -
FMNRx2: FMN reductase | FMN + H+ + NADPH -> Reduced FMN + NADP+ | cytosol | 1.5.1.-, 1.5.1.38, 1.5.1.39 | LOT6 [YLR011W] | -
GTHOr: Glutathione oxidoreductase | Oxidized glutathione + H+ + NADPH -> 2 Reduced glutathione + NADP+ | cytosol | 1.8.1.7 | (GLR1 [YPL091W] and GRX3 [YDR098C]) or (GLR1 [YPL091W] and GRX2 [YDR513W]) or (GLR1 [YPL091W] and GRX1 [YCL035C]) or (GLR1 [YPL091W] and GRX4 [YER174C]) | -
GTPCI: GTP cyclohydrolase I | GTP + H2O -> 2-Amino-4-hydroxy-6-(erythro-1,2,3-trihydroxypropyl)dihydropteridine triphosphate + Formate + H+ | cytosol | 3.5.4.16 | FOL2 [YGR267C] | -
DNTPPA: Dihydroneopterin triphosphate pyrophosphatase | 2-Amino-4-hydroxy-6-(erythro-1,2,3-trihydroxypropyl)dihydropteridine triphosphate + H2O -> Dihydroneopterin monophosphate + H+ + Diphosphate | cytosol | 3.6.1.67 | - | -
DNMPPA: Dihydroneopterin monophosphate dephosphorylase | Dihydroneopterin monophosphate + H2O -> Dihydroneopterin + Phosphate | cytosol | 3.6.1, 3.6.1.- | GET3 [YDL100C] | -
HETZK: Hydroxyethylthiazole kinase | 4-Methyl-5-(2-hydroxyethyl)-thiazole + ATP -> 4-Methyl-5-(2-phosphoethyl)-thiazole + ADP + H+ | cytosol | 2.7.1.50 | THI6 [YPL214C] | -
TMPPP: Thiamine-phosphate diphosphorylase | 2-Methyl-4-amino-5-hydroxymethylpyrimidine diphosphate + 4-Methyl-5-(2-phosphoethyl)-thiazole + H+ -> Diphosphate + Thiamin monophosphate | cytosol | 2.5.1.3 | THI6 [YPL214C] | -
TMPK: Thiamine-phosphate kinase | ATP + Thiamin monophosphate <-> ADP + Thiamine diphosphate | cytosol | 2.7.4.16 | - | -
HMPK1: Hydroxymethylpyrimidine kinase (ATP) | 4-Amino-5-hydroxymethyl-2-methylpyrimidine + ATP -> 4-Amino-2-methyl-5-phosphomethylpyrimidine + ADP + H+ | cytosol | 2.7.1.49 | THI21 [YPL258C] or THI20 [YOL055C] or THI22 [YPR121W] | -
PMPK: Phosphomethylpyrimidine kinase | 4-Amino-2-methyl-5-phosphomethylpyrimidine + ATP -> 2-Methyl-4-amino-5-hydroxymethylpyrimidine diphosphate + ADP | cytosol | 2.7.4.7 | THI20 [YOL055C] or THI21 [YPL258C] | -
IPDDI: Isopentenyl-diphosphate D-isomerase | Isopentenyl diphosphate <-> Dimethylallyl diphosphate | cytosol | 5.3.3.2 | IDI1 [YPL117C] | -
DMATT: Dimethylallyltranstransferase | Dimethylallyl diphosphate + Isopentenyl diphosphate -> Geranyl diphosphate + Diphosphate | cytosol | 2.5.1.1 | ERG20 [YJL167W] | -
GRTT: Geranyltranstransferase | Geranyl diphosphate + Isopentenyl diphosphate -> Farnesyl diphosphate + Diphosphate | cytosol | 2.5.1.10 | ERG20 [YJL167W] | -
MOHMT: 3-methyl-2-oxobutanoate hydroxymethyltransferase | 3-Methyl-2-oxobutanoate + H2O + 5,10-Methylenetetrahydrofolate -> 2-Dehydropantoate + 5,6,7,8-Tetrahydrofolate | cytosol | 2.1.2.11 | ECM31 [YBR176W] | -
DPR: 2-dehydropantoate 2-reductase | 2-Dehydropantoate + H+ + NADPH -> NADP+ + (R)-Pantoate | cytosol | 1.1.1.169 | PAN5 [YHR063C] | -
PANTS: Pantothenate synthase | Beta-Alanine + ATP + (R)-Pantoate -> AMP + H+ + (R)-Pantothenate + Diphosphate | cytosol | 6.3.2.1 | PAN6 [YIL145C] | -
PNTK: Pantothenate kinase | ATP + (R)-Pantothenate -> D-4'-Phosphopantothenate + ADP + H+ | cytosol | 2.7.1.33 | CAB1 [YDR531W] | -
PPNCL2: Phosphopantothenate-cysteine ligase | D-4'-Phosphopantothenate + CTP + L-Cysteine -> N-((R)-4-Phosphopantothenoyl)-L-cysteine + CMP + H+ + Diphosphate | cytosol | 6.3.2.5 | - | -
PPCDC: Phosphopantothenoylcysteine decarboxylase | N-((R)-4-Phosphopantothenoyl)-L-cysteine + H+ -> CO2 + Pantetheine 4'-phosphate | cytosol | 4.1.1.36 | - | -
PTPATi: Pantetheine-phosphate adenylyltransferase | ATP + H+ + Pantetheine 4'-phosphate -> Dephospho-CoA + Diphosphate | cytosol | 2.7.7.3 | - | -
DPCOAK: Dephospho-CoA kinase | ATP + Dephospho-CoA -> ADP + CoA + H+ | cytosol | 2.7.1.24 | - | -
NADK: NAD kinase | ATP + NAD+ -> ADP + H+ + NADP+ | cytosol | 2.7.1.23 | YEF1 [YEL041W] or UTR1 [YJR049C] or POS5 [YPL188W] | -
NADN: NAD nucleosidase | H2O + NAD+ -> ADPribose + H+ + Nicotinamide | cytosol | 3.2.2.5, 3.2.2.6, 3.5.1.- | - | -
NNAM: Nicotinamidase | H2O + Nicotinamide <-> Nicotinate + Ammonium | cytosol | 3.5.1.19 | PNC1 [YGL037C] | -
NADPPPS: NADP phosphatase | H2O + NADP+ -> NAD+ + Phosphate | cytosol | 3.1.3.-, 3.1.3.1, 3.1.3.2 | - | -
NADS1: NAD synthase (nh3) | ATP + Deamino-NAD+ + Ammonium -> AMP + H+ + NAD+ + Diphosphate | cytosol | 6.3.1.5, 6.3.5.1 | QNS1 [YHR074W] | -
PMDPHT: Pyrimidine phosphatase | 5-Amino-6-(5'-phosphoribitylamino)uracil + H2O -> 4-(1-D-Ribitylamino)-5-aminouracil + Phosphate | cytosol | 3.1.3.-, 3.1.3.104 | - | -
PPBNGS: Porphobilinogen synthase | 2 5-Amino-4-oxopentanoate -> 2 H2O + H+ + Porphobilinogen | cytosol | 4.2.1.24 | HEM2 [YGL040C] | -
HMBS: Hydroxymethylbilane synthase | H2O + 4 Porphobilinogen -> Hydroxymethylbilane + 4 Ammonium | cytosol | 2.5.1.61, 4.3.1.8 | HEM3 [YDL205C] | -
UPP3S: Uroporphyrinogen-III synthase | Hydroxymethylbilane -> H2O + Uroporphyrinogen III | cytosol | 4.2.1.75 | HEM4 [YOR278W] | -
UPP3MT: Uroporphyrinogen methyltransferase | 2 S-Adenosyl-L-methionine + Uroporphyrinogen III -> 2 S-Adenosyl-L-homocysteine + Dihydrosirohydrochlorin + H+ | cytosol | 2.1.1.107 | MET1 [YKR069W] | -
UPPDC1: Uroporphyrinogen decarboxylase (uroporphyrinogen III) | 4 H+ + Uroporphyrinogen III -> 4 CO2 + Coproporphyrinogen III | cytosol | 4.1.1.37 | HEM12 [YDR047W] | -
CPPPGO: Coproporphyrinogen oxidase (O2 required) | Coproporphyrinogen III + 2 H+ + O2 -> 2 CO2 + 2 H2O + Protoporphyrinogen IX | cytosol | 1.3.3.3 | HEM13 [YDR044W] | -
PYDXK: Pyridoxal kinase | ATP + Pyridoxal -> ADP + H+ + Pyridoxal 5'-phosphate | cytosol | 2.7.1.35 | - | -
PDX5POi: Pyridoxine 5'-phosphate oxidase | O2 + Pyridoxine 5'-phosphate <-> Hydrogen peroxide + Pyridoxal 5'-phosphate | cytosol | 1.4.3.5 | PDX3 [YBR035C] | -
PYDXNK: Pyridoxine kinase | ATP + Pyridoxine -> ADP + H+ + Pyridoxine 5'-phosphate | cytosol | 2.7.1.35 | - | -
QULNS: Quinolinate synthase | Dihydroxyacetone phosphate + Iminoaspartate -> 2 H2O + Phosphate + Quinolinate | cytosol | 2.5.1.72 | - | -
NNDPR: Nicotinate-nucleotide diphosphorylase (carboxylating) | 2 H+ + 5-Phospho-alpha-D-ribose 1-diphosphate + Quinolinate -> CO2 + Nicotinate D-ribonucleotide + Diphosphate | cytosol | 2.4.2.19 | BNA6 [YFR047C] | -
RNMK: Ribosylnicotinamide kinase | ATP + N Ribosylnicotinamide -> ADP + H+ + NMN | cytosol | 2.7.1.22 | NRK1 [YNL129W] | -
NMNAT: Nicotinamide-nucleotide adenylyltransferase | ATP + H+ + NMN -> NAD+ + Diphosphate | cytosol | 2.7.7.1, 2.7.7.18 | NMA2 [YGR010W] | -
SHCHF: Sirohydrochlorin ferrochelatase | Fe2+ + Sirohydrochlorin -> 3 H+ + Siroheme C42H36FeN4O16 | cytosol | 4.99.1.4 | MET8 [YBR213W] | -
HYPOE: Hypothetical enyme | H2O + Pyridoxamine 5'-phosphate -> Phosphate + Pyridoxamine | cytosol | 3.1.3.74 | - | -
PYDAMK: Pyridoxamine kinase | ATP + Pyridoxamine -> ADP + H+ + Pyridoxamine 5'-phosphate | cytosol | 2.7.1.35 | - | -
PYAM5PO: Pyridoxamine 5'-phosphate oxidase | H2O + O2 + Pyridoxamine 5'-phosphate -> Hydrogen peroxide + Ammonium + Pyridoxal 5'-phosphate | cytosol | 1.4.3.5 | PDX3 [YBR035C] | -